Psychrobacter_sp_S40_bc35_testmultiplegenomes (TheMEMOLab/SalmonMicrobialGenomeAtlas_SMGA), a genome-scale metabolic model of an organism or community that the file does not name: subsystems with one or two reactions
The model file names no subsystems; reactions are grouped by the subsystem or pathway that their identifiers have in BiGG, VMH, KEGG or MetaCyc, so a group may be only a fragment of its pathway.

1. diphosphate phosphohydrolase, EC 3.6.1.1
   H2O + Diphosphate => H+ + 2 Phosphate  (cytosol)
   Genes: Psychrobacter_sp._S40_bc35__testmultiplegenomes.RAST.CDS.2833
Subsystem: (aminomethyl)phosphonate degradation

1. Fe2 plus NAD plus oxidoreductase, EC 1.16.1.7
   H+ + 2 Fe2+ + NAD+ <=> 2 Iron (Fe3+) + NADH  (cytosol)
   Genes: unknown gene
Subsystem: iron reduction and absorption

1. pyruvate NAD plus 2 oxidoreductase CoA acetylating, EC 1.2.1.-, 1.2.1.M10, 1.2.4.1
   Pyruvate + NAD+ + CoA => CO2 + NADH + Acetyl-CoA  (cytosol)
   Genes: Psychrobacter_sp._S40_bc35__testmultiplegenomes.RAST.CDS.2117 or Psychrobacter_sp._S40_bc35__testmultiplegenomes.RAST.CDS.2875 or Psychrobacter_sp._S40_bc35__testmultiplegenomes.RAST.CDS.2874
Subsystem: pyruvate fermentation to acetate and lactate I

1. pyruvate carboxy lyase acetaldehyde forming, EC 4.1.1.1
   H+ + Pyruvate => CO2 + Acetaldehyde  (cytosol)
   Genes: Psychrobacter_sp._S40_bc35__testmultiplegenomes.RAST.CDS.2261
Subsystem: pyruvate fermentation to ethanol II

1. acetyl CoA phosphate acetyltransferase, EC 2.3.1.8
   Phosphate + Acetyl-CoA <=> CoA + Acetyl phosphate  (cytosol)
   Genes: Psychrobacter_sp._S40_bc35__testmultiplegenomes.RAST.CDS.1311 or Psychrobacter_sp._S40_bc35__testmultiplegenomes.RAST.CDS.1310 or Psychrobacter_sp._S40_bc35__testmultiplegenomes.RAST.CDS.1309 or Psychrobacter_sp._S40_bc35__testmultiplegenomes.RAST.CDS.1312
2. ATP acetate phosphotransferase, EC 2.7.2.1, 2.7.2.15
   ATP + Acetate <=> ADP + Acetyl phosphate  (cytosol)
   Genes: Psychrobacter_sp._S40_bc35__testmultiplegenomes.RAST.CDS.1313
Subsystem: Taurine and hypotaurine metabolism

1. superoxide superoxide oxidoreductase, EC 1.15.1.1
   O2 + Hydrogen peroxide => 2 H+ + 2 Superoxide anion  (cytosol)
   Genes: Psychrobacter_sp._S40_bc35__testmultiplegenomes.RAST.CDS.217 or Psychrobacter_sp._S40_bc35__testmultiplegenomes.RAST.CDS.621
Subsystem: superoxide radicals degradation

1. UTP alpha D glucose 1 phosphate uridylyltransferase, EC 2.7.7.9
   UTP + D-Glucose 1-phosphate => Diphosphate + UDPglucose  (cytosol)
   Genes: Psychrobacter_sp._S40_bc35__testmultiplegenomes.RAST.CDS.1158
2. UDP glucose NAD plus 6 oxidoreductase, EC 1.1.1.22
   H2O + 2 NAD+ + UDPglucose <=> 3 H+ + 2 NADH + UDP-D-glucuronate  (cytosol)
   Genes: Psychrobacter_sp._S40_bc35__testmultiplegenomes.RAST.CDS.2707 or Psychrobacter_sp._S40_bc35__testmultiplegenomes.RAST.CDS.1160
Subsystem: Pentose and glucuronate interconversions

1. UDP glucose 4 epimerase, EC 5.1.3.2
   UDPglucose <=> UDPgalactose  (cytosol)
   Genes: Psychrobacter_sp._S40_bc35__testmultiplegenomes.RAST.CDS.1157 or Psychrobacter_sp._S40_bc35__testmultiplegenomes.RAST.CDS.2709
Subsystem: Galactose metabolism

1. alanine racemase, EC 5.1.1.1
   L-Alanine <=> D-Alanine  (cytosol)
   Genes: Psychrobacter_sp._S40_bc35__testmultiplegenomes.RAST.CDS.2422
2. D alanine D alanine ligase ADP forming, EC 6.3.2.4
   ATP + 2 D-Alanine => H+ + ADP + Phosphate + D-Alanyl-D-alanine  (cytosol)
   Genes: Psychrobacter_sp._S40_bc35__testmultiplegenomes.RAST.CDS.383
Subsystem: D-Alanine metabolism

1. Succinate acceptor oxidoreductase, EC 1.3.99.1
   H+ + FAD + Succinate => Fumarate + FADH2  (cytosol)
   Genes: Psychrobacter_sp._S40_bc35__testmultiplegenomes.RAST.CDS.1141 or Psychrobacter_sp._S40_bc35__testmultiplegenomes.RAST.CDS.1140
2. propanoyl CoA NADP plus 2 oxidoreductase, EC 1.3.1.-, 1.3.1.84
   NADPH + Propenoyl-CoA <=> NADP+ + Propanoyl-CoA  (cytosol)
   Genes: Psychrobacter_sp._S40_bc35__testmultiplegenomes.RAST.CDS.1020
Subsystem: Carbon fixation pathways in prokaryotes

1. adenosine 3 5 bisphosphate sulfite oxidized thioredoxin oxidoreductase 3 phosphoadenosine 5 phosphosulfate forming, EC 1.8.4.8
   Reduced thioredoxin + 3'-Phosphoadenylyl sulfate => H+ + Sulfite + Oxidized thioredoxin + Adenosine 3',5'-bisphosphate  (cytosol)
   Genes: Psychrobacter_sp._S40_bc35__testmultiplegenomes.RAST.CDS.2519 or Psychrobacter_sp._S40_bc35__testmultiplegenomes.RAST.CDS.697
2. hydrogen sulfide NADP plus oxidoreductase, EC 1.8.1.2, 1.8.2.2
   3 H+ + 3 NADPH + Sulfite => 3 H2O + 3 NADP+ + Hydrogen sulfide  (cytosol)
   Genes: Psychrobacter_sp._S40_bc35__testmultiplegenomes.RAST.CDS.2521
Subsystem: Sulfur metabolism

1. Propanoate CoA ligase AMP forming, EC 6.2.1.1, 6.2.1.17
   ATP + CoA + Propionate (n-C3:0) => H+ + Diphosphate + AMP + Propanoyl-CoA  (cytosol)
   Genes: Psychrobacter_sp._S40_bc35__testmultiplegenomes.RAST.CDS.2347 or Psychrobacter_sp._S40_bc35__testmultiplegenomes.RAST.CDS.2348
Subsystem: beta-alanine biosynthesis II

1. D Fructose 6 phosphate D glyceraldehyde 3 phosphate glycolaldehyde transferase, EC 2.2.1.1
   D-Fructose 6-phosphate + Glyceraldehyde 3-phosphate <=> D-Erythrose 4-phosphate + D-Xylulose 5-phosphate  (cytosol)
   Genes: Psychrobacter_sp._S40_bc35__testmultiplegenomes.RAST.CDS.153
2. Sedoheptulose 1 7 bisphosphate D glyceraldehyde 3 phosphate lyase, EC 4.1.2.-, 4.1.2.13
   Sedoheptulose 1,7-bisphosphate <=> Dihydroxyacetone phosphate + D-Erythrose 4-phosphate  (cytosol)
   Genes: Psychrobacter_sp._S40_bc35__testmultiplegenomes.RAST.CDS.2011 or Psychrobacter_sp._S40_bc35__testmultiplegenomes.RAST.CDS.1115
Subsystem: Carbon fixation in photosynthetic organisms

1. 1D myo Inositol 1 phosphate phosphohydrolase, EC 3.1.3.25
   H2O + 1D-myo-Inositol 1-phosphate => Phosphate + Myo-Inositol  (cytosol)
   Genes: Psychrobacter_sp._S40_bc35__testmultiplegenomes.RAST.CDS.1351
2. 1D myo Inositol 4 phosphate phosphohydrolase, EC 3.1.3.25
   H2O + 1D-myo-Inositol 4-phosphate => Phosphate + Myo-Inositol  (cytosol)
   Genes: Psychrobacter_sp._S40_bc35__testmultiplegenomes.RAST.CDS.1351
Subsystem: Inositol phosphate metabolism

1. Acetoacetate CoA ligase AMP forming, EC 6.2.1.16
   ATP + CoA + Acetoacetate => H+ + Diphosphate + AMP + Acetoacetyl-CoA  (cytosol)
   Genes: Psychrobacter_sp._S40_bc35__testmultiplegenomes.RAST.CDS.1466 and (Psychrobacter_sp._S40_bc35__testmultiplegenomes.RAST.CDS.1242 or Psychrobacter_sp._S40_bc35__testmultiplegenomes.RAST.CDS.531 or Psychrobacter_sp._S40_bc35__testmultiplegenomes.RAST.CDS.1243 or Psychrobacter_sp._S40_bc35__testmultiplegenomes.RAST.CDS.1920 or Psychrobacter_sp._S40_bc35__testmultiplegenomes.RAST.CDS.532 or Psychrobacter_sp._S40_bc35__testmultiplegenomes.RAST.CDS.2692 or Psychrobacter_sp._S40_bc35__testmultiplegenomes.RAST.CDS.2691)
2. R03544, EC 1.1.1.-
   H+ + NADH + Butanal => NAD+ + Butanol  (cytosol)
   Genes: Psychrobacter_sp._S40_bc35__testmultiplegenomes.RAST.CDS.2330
Subsystem: Butanoate metabolism

1. 4 fumarylacetoacetate fumarylhydrolase, EC 3.7.1.2
   H+ + Fumarate + Acetoacetate <=> H2O + 4 Fumarylacetoacetate  (cytosol)
   Genes: Psychrobacter_sp._S40_bc35__testmultiplegenomes.RAST.CDS.2645 or Psychrobacter_sp._S40_bc35__testmultiplegenomes.RAST.CDS.1456
2. 5 Carboxymethyl 2 hydroxymuconate delta2 delta4 2 oxo delta3 isomerase, EC 5.3.3.10
   5cm2hmu <=> 5c2o3ed  (cytosol)
   Genes: Psychrobacter_sp._S40_bc35__testmultiplegenomes.RAST.CDS.1195
Subsystem: Tyrosine metabolism

1. D arabinose 5 phosphate aldose ketose isomerase, EC 5.3.1.13
   D-Arabinose 5-phosphate <=> D-Ribulose 5-phosphate  (cytosol)
   Genes: Psychrobacter_sp._S40_bc35__testmultiplegenomes.RAST.CDS.2379
Subsystem: superpathway of (Kdo)2-lipid A biosynthesis

1. D mannose 6 phosphate 1 6 phosphomutase, EC 5.4.2.8
   D-Mannose 6-phosphate <=> D-Mannose 1-phosphate  (cytosol)
   Genes: Psychrobacter_sp._S40_bc35__testmultiplegenomes.RAST.CDS.1161 or Psychrobacter_sp._S40_bc35__testmultiplegenomes.RAST.CDS.1800
2. D Fructose 1 phosphate D glyceraldehyde 3 phosphate lyase, EC 4.1.2.13
   D-Fructose 1-phosphate <=> Dihydroxyacetone phosphate + D-Glyceraldehyde  (cytosol)
   Genes: Psychrobacter_sp._S40_bc35__testmultiplegenomes.RAST.CDS.2011
Subsystem: Fructose and mannose metabolism

1. L Aspartate 4 semialdehyde hydro lyase adding pyruvate and cyclizing, EC 4.2.1.52
   Pyruvate + L-Aspartate 4-semialdehyde => 2 H2O + H+ + 2,3-Dihydrodipicolinate  (cytosol)
   Genes: Psychrobacter_sp._S40_bc35__testmultiplegenomes.RAST.CDS.1217
Subsystem: L-lysine biosynthesis I

1. isobutyryl CoA dehydrogenase, EC 1.3.8.-
   FADH2 + 2-Methylprop-2-enoyl-CoA => H+ + FAD + Isobutyryl-CoA  (cytosol)
   Genes: Psychrobacter_sp._S40_bc35__testmultiplegenomes.RAST.CDS.2350
Subsystem: L-valine degradation I

1. Hg NADP plus oxidoreductase, EC 1.16.1.1
   NADP+ + hg <=> H+ + NADPH + Mercury charged 2  (cytosol)
   Genes: Psychrobacter_sp._S40_bc35__testmultiplegenomes.RAST.CDS.2629 or Psychrobacter_sp._S40_bc35__testmultiplegenomes.RAST.CDS.2628 or Psychrobacter_sp._S40_bc35__testmultiplegenomes.RAST.CDS.2627
Subsystem: phenylmercury acetate degradation

1. 4 Nitrophenyl phosphate phosphohydrolase, EC 3.1.3.1, 3.1.3.2, 3.1.3.41
   H2O + 4-nitrophenyl phosphate(2-) => Phosphate + 4-Nitrophenol  (cytosol)
   Genes: Psychrobacter_sp._S40_bc35__testmultiplegenomes.RAST.CDS.949 or Psychrobacter_sp._S40_bc35__testmultiplegenomes.RAST.CDS.948
Subsystem: Aminobenzoate degradation

1. Isochorismate pyruvate hydrolase, EC 3.3.2.1
   H2O + Isochorismate => Pyruvate + 2,3-Dihydro-2,3-dihydroxybenzoate  (cytosol)
   Genes: Psychrobacter_sp._S40_bc35__testmultiplegenomes.RAST.CDS.613 or Psychrobacter_sp._S40_bc35__testmultiplegenomes.RAST.CDS.1064
Subsystem: Biosynthesis of siderophore group nonribosomal peptides

1. ATP selenide water phosphotransferase, EC 2.7.9.3
   ATP + H2O + Selenide => 2 H+ + Phosphate + AMP + Selenophosphate  (cytosol)
   Genes: Psychrobacter_sp._S40_bc35__testmultiplegenomes.RAST.CDS.2076
Subsystem: Selenocompound metabolism

1. R03758
   H+ + L-2-Amino-3-oxobutanoate => CO2 + Aminoacetone  (cytosol)
   Genes: Psychrobacter_sp._S40_bc35__testmultiplegenomes.RAST.CDS.659
Subsystem: aminopropanol phosphate biosynthesis II

1. 5 Glutamyl peptide amino acid 5 glutamyltransferase, EC 2.3.2.2
   L-Glutamate + L-3-Cyanoalanine <=> H2O + Gamma-Glutamyl-beta-cyanoalanine  (cytosol)
   Genes: Psychrobacter_sp._S40_bc35__testmultiplegenomes.RAST.CDS.2659
Subsystem: Cyanoamino acid metabolism

1. R04293
   2 Amino 3 carboxymuconate semialdehyde => H2O + Quinolinate  (cytosol)
   Genes: unknown gene
Subsystem: Tryptophan metabolism

1. Farnesyl diphosphate Isopentenyl diphosphate farnesyl cistransferase, EC 2.5.1.-
   Isopentenyl diphosphate + Farnesyl diphosphate => H+ + Diphosphate + Trans,trans,cis-Geranylgeranyl diphosphate  (cytosol)
   Genes: Psychrobacter_sp._S40_bc35__testmultiplegenomes.RAST.CDS.56
Subsystem: rubber biosynthesis

1. S hydroxymethylglutathione NADP plus oxidoreductase, EC 1.1.1.284
   NADP+ + Hydroxymethylglutathione <=> H+ + NADPH + S-Formylglutathione  (cytosol)
   Genes: Psychrobacter_sp._S40_bc35__testmultiplegenomes.RAST.CDS.268
Subsystem: formaldehyde oxidation II (glutathione-dependent)

1. S adenosyl L methionine uroporphyrinogen III C methyltransferase, EC 2.1.1.107
   S-Adenosyl-L-methionine + Uroporphyrinogen III <=> H+ + S-Adenosyl-L-homocysteine + pre1  (cytosol)
   Genes: Psychrobacter_sp._S40_bc35__testmultiplegenomes.RAST.CDS.2516 or Psychrobacter_sp._S40_bc35__testmultiplegenomes.RAST.CDS.2614 or Psychrobacter_sp._S40_bc35__testmultiplegenomes.RAST.CDS.2515
2. S adenosyl L methionine precorrin 1 C methyltransferase, EC 2.1.1.107
   S-Adenosyl-L-methionine + pre1 <=> S-Adenosyl-L-homocysteine + Dihydrosirohydrochlorin  (cytosol)
   Genes: Psychrobacter_sp._S40_bc35__testmultiplegenomes.RAST.CDS.2614 or Psychrobacter_sp._S40_bc35__testmultiplegenomes.RAST.CDS.2515 or Psychrobacter_sp._S40_bc35__testmultiplegenomes.RAST.CDS.2516
Subsystem: adenosylcobalamin biosynthesis II (aerobic)

1. acyl coenzyme A ligase, EC 6.2.1.3
   ATP + CoA + Tetradecanoate (n-C14:0) => H+ + Diphosphate + AMP + Tetradecanoyl-CoA (n-C14:0CoA)  (cytosol)
   Genes: Psychrobacter_sp._S40_bc35__testmultiplegenomes.RAST.CDS.1242 or Psychrobacter_sp._S40_bc35__testmultiplegenomes.RAST.CDS.1243 or Psychrobacter_sp._S40_bc35__testmultiplegenomes.RAST.CDS.531 or Psychrobacter_sp._S40_bc35__testmultiplegenomes.RAST.CDS.1920 or Psychrobacter_sp._S40_bc35__testmultiplegenomes.RAST.CDS.532 or Psychrobacter_sp._S40_bc35__testmultiplegenomes.RAST.CDS.2692 or Psychrobacter_sp._S40_bc35__testmultiplegenomes.RAST.CDS.2691
2. acyl coenzyme A ligase, EC 6.2.1.3
   ATP + CoA + Octadecanoate (n-C18:0) => H+ + Diphosphate + AMP + Stearoyl-CoA (n-C18:0CoA)  (cytosol)
   Genes: Psychrobacter_sp._S40_bc35__testmultiplegenomes.RAST.CDS.1243 or Psychrobacter_sp._S40_bc35__testmultiplegenomes.RAST.CDS.531 or Psychrobacter_sp._S40_bc35__testmultiplegenomes.RAST.CDS.1242 or Psychrobacter_sp._S40_bc35__testmultiplegenomes.RAST.CDS.1920 or Psychrobacter_sp._S40_bc35__testmultiplegenomes.RAST.CDS.2692 or Psychrobacter_sp._S40_bc35__testmultiplegenomes.RAST.CDS.2691 or Psychrobacter_sp._S40_bc35__testmultiplegenomes.RAST.CDS.532
Subsystem: long-chain fatty acid activation

1. ATP lipoate adenylyltransferase, EC 2.7.7.63
   ATP + Lipoate => Diphosphate + Lipoyl-AMP(1-)  (cytosol)
   Genes: Psychrobacter_sp._S40_bc35__testmultiplegenomes.RAST.CDS.1274
2. ATP lipoate adenylyltransferase, EC 2.7.7.63
   ATP + Lipoate => Diphosphate + Lipoyl-AMP(1-)  (cytosol)
   Genes: Psychrobacter_sp._S40_bc35__testmultiplegenomes.RAST.CDS.1274
Subsystem: Lipoic acid metabolism

1. 3 hydroxy 3 4 methylpent 3 en 1 ylglutaryl CoA acetate lyase 7 methyl 3 oxooct 6 enoyl CoA forming, EC 4.1.3.26, 4.1.3.4
   3hgcoa <=> Acetate + 7moonlcoa  (cytosol)
   Genes: Psychrobacter_sp._S40_bc35__testmultiplegenomes.RAST.CDS.1470
Subsystem: Geraniol degradation

1. acyl acyl carrier protein synthetase n C10 0, EC 6.2.1.20
   ATP + ACP + Decanoate (n-C10:0) => H+ + Diphosphate + AMP + Decanoyl-ACP (n-C10:0ACP)  (cytosol)
   Genes: Psychrobacter_sp._S40_bc35__testmultiplegenomes.RAST.CDS.1725
Subsystem: 9-decynoate biosynthesis

1. F1 ATPase, EC 3.6.3.14, 7.1.2.2
   ADP [cytosol] + Phosphate [cytosol] + 4 H+ [extracellular space] <=> ATP [cytosol] + H2O [cytosol] + 3 H+ [cytosol]
   Genes: Psychrobacter_sp._S40_bc35__testmultiplegenomes.RAST.CDS.745 or Psychrobacter_sp._S40_bc35__testmultiplegenomes.RAST.CDS.746 or ((Psychrobacter_sp._S40_bc35__testmultiplegenomes.RAST.CDS.744 or Psychrobacter_sp._S40_bc35__testmultiplegenomes.RAST.CDS.743) and Psychrobacter_sp._S40_bc35__testmultiplegenomes.RAST.CDS.740 and Psychrobacter_sp._S40_bc35__testmultiplegenomes.RAST.CDS.742 and Psychrobacter_sp._S40_bc35__testmultiplegenomes.RAST.CDS.739 and Psychrobacter_sp._S40_bc35__testmultiplegenomes.RAST.CDS.749 and Psychrobacter_sp._S40_bc35__testmultiplegenomes.RAST.CDS.741) or Psychrobacter_sp._S40_bc35__testmultiplegenomes.RAST.CDS.747
Subsystem: ATP biosynthesis

1. CARNDETRU RXNc, EC 4.2.1.-, 4.2.1.149
   L-Carnitinyl-CoA <=> H2O + Crotonobetainyl-CoA  (cytosol)
   Genes: Psychrobacter_sp._S40_bc35__testmultiplegenomes.RAST.CDS.865
Subsystem: L-carnitine degradation I

1. S dihydroorotate quinone oxidoreductase, EC 1.3.3.1, 1.3.5.2
   dhor_S + Ubiquinone-8 => Orotate + Ubiquinol-8  (cytosol)
   Genes: Psychrobacter_sp._S40_bc35__testmultiplegenomes.RAST.CDS.2809
Subsystem: superpathway of histidine, purine, and pyrimidine biosynthesis

1. lauroyl CoA hydrolase, EC 3.1.2.2
   H2O + Dodecanoyl-CoA (n-C12:0CoA) => H+ + CoA + Dodecanoate (n-C12:0)  (cytosol)
   Genes: Psychrobacter_sp._S40_bc35__testmultiplegenomes.RAST.CDS.688
Subsystem: sporopollenin precursors biosynthesis

1. Stearoyl CoA hydrolase, EC 3.1.2.2
   H2O + Stearoyl-CoA (n-C18:0CoA) => H+ + CoA + Octadecanoate (n-C18:0)  (cytosol)
   Genes: Psychrobacter_sp._S40_bc35__testmultiplegenomes.RAST.CDS.688
Subsystem: Biosynthesis of unsaturated fatty acids

1. sn glycerol 3 phosphate ubiquinone 8 oxidoreductase, EC 1.1.5.3, 1.1.99.5
   Glycerol 3-phosphate + Ubiquinone-8 => Dihydroxyacetone phosphate + Ubiquinol-8  (cytosol)
   Genes: Psychrobacter_sp._S40_bc35__testmultiplegenomes.RAST.CDS.998
2. anaerobic glycerol 3 phosphate dehydrogenase, EC 1.1.5.3, 1.1.99.5
   Glycerol 3-phosphate + 2-Demethylmenaquinone 8 => Dihydroxyacetone phosphate + 2-Demethylmenaquinol 8  (cytosol)
   Genes: Psychrobacter_sp._S40_bc35__testmultiplegenomes.RAST.CDS.998
Subsystem: glycerol-3-phosphate to cytochrome bo oxidase electron transfer

1. RXN0 5118c, EC 2.4.-.-
   3 H+ + ADP-L-glycero-D-manno-heptose + KDO(2)-lipid (A) => ADP + Heptosyl-kdo2-lipidA  (cytosol)
   Genes: unknown gene
2. RXN0 5061c, EC 2.-.-.-
   ADP-L-glycero-D-manno-heptose + Heptosyl-kdo2-lipidA => ADP + Heptosyl-heptosyl-kdo2-lipidA  (cytosol)
   Genes: unknown gene
Subsystem: Lipid A-core biosynthesis (E. coli K-12)

1. DLACTDEHYDROGFAD RXNcmetaexpCPD 9956, EC 1.1.-.-, 1.1.2.4, 1.1.5.-
   D-Lactate + Ubiquinone-8 => Pyruvate + Ubiquinol-8  (cytosol)
   Genes: Psychrobacter_sp._S40_bc35__testmultiplegenomes.RAST.CDS.2269
Subsystem: superpathway of methylglyoxal degradation

1. dihydronicotinamide adenine dinucleotide coenzyme Q reductase, EC 1.6.5.2, 1.6.5.3, 1.6.5.9
   H+ + NADH + Ubiquinone-8 => NAD+ + Ubiquinol-8  (cytosol)
   Genes: Psychrobacter_sp._S40_bc35__testmultiplegenomes.RAST.CDS.2563 or Psychrobacter_sp._S40_bc35__testmultiplegenomes.RAST.CDS.1110 or (Psychrobacter_sp._S40_bc35__testmultiplegenomes.RAST.CDS.1018 or Psychrobacter_sp._S40_bc35__testmultiplegenomes.RAST.CDS.1017) or (Psychrobacter_sp._S40_bc35__testmultiplegenomes.RAST.CDS.2329 or Psychrobacter_sp._S40_bc35__testmultiplegenomes.RAST.CDS.2715 or Psychrobacter_sp._S40_bc35__testmultiplegenomes.RAST.CDS.2714)
2. fumarate reductase complex ie FRD involved in anaerobic respiration repressed in aerobic respiration, EC 1.3.5.1, 1.3.99.1
   Succinate + Ubiquinone-8 => Fumarate + Ubiquinol-8  (cytosol)
   Genes: (Psychrobacter_sp._S40_bc35__testmultiplegenomes.RAST.CDS.1141 and Psychrobacter_sp._S40_bc35__testmultiplegenomes.RAST.CDS.1140) or (Psychrobacter_sp._S40_bc35__testmultiplegenomes.RAST.CDS.1933 or Psychrobacter_sp._S40_bc35__testmultiplegenomes.RAST.CDS.1144 or Psychrobacter_sp._S40_bc35__testmultiplegenomes.RAST.CDS.1932) or (Psychrobacter_sp._S40_bc35__testmultiplegenomes.RAST.CDS.1143 or Psychrobacter_sp._S40_bc35__testmultiplegenomes.RAST.CDS.1142)
Subsystem: aerobic respiration I (cytochrome c)

1. acyl CoA sn glycerol 3 phosphate 1 O acyltransferase, EC 2.3.1.15
   Glycerol 3-phosphate + Stearoyl-CoA (n-C18:0CoA) => CoA + 1-octadecanoyl-sn-glycerol 3-phosphate  (cytosol)
   Genes: Psychrobacter_sp._S40_bc35__testmultiplegenomes.RAST.CDS.1192
Subsystem: superpathway of phospholipid biosynthesis I (bacteria)

1. thiamin phosphate synthase, EC 2.5.1.3
   2 H+ + 2-Methyl-4-amino-5-hydroxymethylpyrimidine diphosphate + 2-[(2R,5Z)-2-Carboxy-4-methylthiazol-5(2H)-ylidene]ethyl phosphate => Diphosphate + CO2 + Thiamin monophosphate  (cytosol)
   Genes: Psychrobacter_sp._S40_bc35__testmultiplegenomes.RAST.CDS.2007
Subsystem: thiamine diphosphate biosynthesis I (E. coli)

1. octanoyl GcvH transferase, EC 2.3.1.181
   Octanoyl-ACP (n-C8:0ACP) + Gcv-H <=> H+ + ACP + N(6)-octanoyl-L-lysine residue  (cytosol)
   Genes: Psychrobacter_sp._S40_bc35__testmultiplegenomes.RAST.CDS.2832
Subsystem: lipoate biosynthesis and incorporation III (Bacillus)

1. RXN 8243c
   Hydrogen peroxide + 6-Amino-2-oxohexanoate => H2O + CO2 + 5-Aminopentanoate  (cytosol)
   Genes: unknown gene
Subsystem: L-lysine degradation VII

1. MobA, EC 2.7.7.77
   GTP + Mo-molybdopterin <=> Diphosphate + MGD  (cytosol)
   Genes: Psychrobacter_sp._S40_bc35__testmultiplegenomes.RAST.CDS.1942
Subsystem: guanylyl molybdenum cofactor biosynthesis

1. molybdenum cofactor cytidylyltransferase, EC 2.7.7.76
   CTP + Mo-molybdopterin <=> Diphosphate + MCD  (cytosol)
   Genes: Psychrobacter_sp._S40_bc35__testmultiplegenomes.RAST.CDS.260
Subsystem: cytidylyl molybdenum cofactor biosynthesis

1. thiazole synthase, EC 2.8.1.10
   2 H2O + H+ + 2-[(2R,5Z)-2-Carboxy-4-methylthiazol-5(2H)-ylidene]ethyl phosphate + C-terminal Gly-Gly residue => 1-deoxy-D-xylulose 5-phosphate + imogly + C-terminal Gly-NH-CH(2)-C(O)SH residue  (cytosol)
   Genes: Psychrobacter_sp._S40_bc35__testmultiplegenomes.RAST.CDS.1353
Subsystem: thiazole biosynthesis II (aerobic bacteria)

1. L lysine 8 amino 7 oxononanoate aminotransferase, EC 2.6.1.105
   L-Lysine + 8-Amino-7-oxononanoate <=> 7,8-Diaminononanoate + L 2 Aminoadipate 6 semialdehyde  (cytosol)
   Genes: Psychrobacter_sp._S40_bc35__testmultiplegenomes.RAST.CDS.1495 or Psychrobacter_sp._S40_bc35__testmultiplegenomes.RAST.CDS.1494
Subsystem: biotin biosynthesis II

1. R_rxn41683
   H+ + Mo-molybdopterin + M02488 <=> H2O + bis(molybdenum cofactor)  (cytosol)
   Genes: Psychrobacter_sp._S40_bc35__testmultiplegenomes.RAST.CDS.1942
2. R_rxn44539, EC 2.7.7.77
   2 GTP + bis(molybdenum cofactor) <=> 2 Diphosphate + bis(guanylyl molybdopterin) cofactor  (cytosol)
   Genes: Psychrobacter_sp._S40_bc35__testmultiplegenomes.RAST.CDS.1942
Subsystem: bis(guanylyl molybdenum cofactor) biosynthesis

1. R_rxn42682, EC 1.14.13.195
   O2 + NADPH + Ornithine <=> H2O + NADP+ + (2S)-2-azaniumyl-5-(hydroxyamino)pentanoate  (cytosol)
   Genes: Psychrobacter_sp._S40_bc35__testmultiplegenomes.RAST.CDS.2296
Subsystem: pyoverdine I biosynthesis

1. arsenite proton antiport
   H+ [extracellular space] + Arsenite [cytosol] <=> H+ [cytosol] + Arsenite [extracellular space]
   Genes: Psychrobacter_sp._S40_bc35__testmultiplegenomes.RAST.CDS.2419
Subsystem: arsenic detoxification (yeast)

1. R_rxn43581, EC 1.17.7.3
   H2O + 1-hydroxy-2-methyl-2-(E)-butenyl 4-diphosphate + Oxidized-flavodoxins <=> 2 H+ + 2-C-methyl-D-erythritol 2,4-cyclodiphosphate + Reduced-flavodoxins  (cytosol)
   Genes: Psychrobacter_sp._S40_bc35__testmultiplegenomes.RAST.CDS.116
Subsystem: methylerythritol phosphate pathway I

1. R_rxn46184, EC 1.2.7.12
   H2O + 2 Oxidized ferredoxin + Formyl-methanofurans <=> H+ + CO2 + 2 Reduced ferredoxin + Methanofurans  (cytosol)
   Genes: Psychrobacter_sp._S40_bc35__testmultiplegenomes.RAST.CDS.1120
Subsystem: methanogenesis from H2 and CO2